Tyrosine metabolism - Mycobacterium sp. JLS
KEGG pathway mjl00350
Organism: Mycobacterium sp. JLS (Prokaryotes > Bacteria > Actinomycetota > Mycobacterium)
Derived from the reference map by orthology, which does not show that the pathway is active here.
Class: Metabolism > Amino acid metabolism

## Reactions
* L-Tyrosine <=> 3-(4-Hydroxyphenyl)pyruvate. L-Tyrosine + 2-Oxoglutarate <=> 3-(4-Hydroxyphenyl)pyruvate + L-Glutamate (R00734, EC 2.6.1.9). Catalysed by histidinol-phosphate aminotransferase: Mjls_3078, Mjls_2950, Mjls_5363, Mjls_3356.
* Homogentisate => 4-Maleylacetoacetate. Homogentisate + Oxygen <=> 4-Maleylacetoacetate (R02519, EC 1.13.11.5). Catalysed by homogentisate 1,2-dioxygenase: Mjls_1561.
* 2-Hydroxy-5-carboxymethylmuconate semialdehyde <=> 5-Carboxymethyl-2-hydroxymuconate. 2-Hydroxy-5-carboxymethylmuconate semialdehyde + NAD+ + H2O <=> 5-Carboxymethyl-2-hydroxymuconate + NADH + H+ (R04418, EC 1.2.1.60). Catalysed by 5-carboxymethyl-2-hydroxymuconic-semialdehyde dehydrogenase: Mjls_2642.
* Tyramine => 4-Hydroxyphenylacetaldehyde. Tyramine + H2O + Oxygen <=> 4-Hydroxyphenylacetaldehyde + Ammonia + Hydrogen peroxide (R02382, EC 1.4.3.21, 1.4.3.4). Catalysed by monoamine oxidase: Mjls_1526; primary-amine oxidase: Mjls_1981.
* 4-Hydroxyphenylacetate => 3,4-Dihydroxyphenylacetate. 4-Hydroxyphenylacetate + Oxygen + NADH + H+ <=> 3,4-Dihydroxyphenylacetate + NAD+ + H2O (R02698, EC 1.14.14.9). Catalysed by 4-hydroxyphenylacetate 3-monooxygenase: Mjls_2646; 4-hydroxyphenylacetate 3-monooxygenase: Mjls_2635.
* 2-Hydroxyhepta-2,4-dienedioate => 2,4-Dihydroxyhept-2-enedioate. 2-Hydroxyhepta-2,4-dienedioate + H2O <=> 2,4-Dihydroxyhept-2-enedioate (R06897, EC 4.2.1.-). Catalysed by 2-oxo-hept-3-ene-1,7-dioate hydratase: Mjls_4066.
* 2,4-Dihydroxyhept-2-enedioate => Succinate semialdehyde. Succinate semialdehyde + Pyruvate <=> 2,4-Dihydroxyhept-2-enedioate (R01647, EC 4.1.2.52). Catalysed by 4-hydroxy-2-oxoheptanedioate aldolase: Mjls_4065, Mjls_2005.
* Succinate semialdehyde => Succinate. Succinate semialdehyde + NAD+ + H2O <=> Succinate + NADH + H+ (R00713, EC 1.2.1.16). Catalysed by succinate-semialdehyde dehydrogenase / glutarate-semialdehyde dehydrogenase: Mjls_4713.
* Succinate semialdehyde => Succinate. Succinate semialdehyde + NADP+ + H2O <=> Succinate + NADPH + H+ (R00714, EC 1.2.1.16, 1.2.1.79). Catalysed by succinate-semialdehyde dehydrogenase / glutarate-semialdehyde dehydrogenase: Mjls_4713.
* 2-Oxohept-3-enedioate => 2,4-Dihydroxyhept-2-enedioate. 2-Oxohept-3-enedioate + H2O <=> 2,4-Dihydroxyhept-2-enedioate (R04132, EC 4.2.1.-). Catalysed by 2-oxo-hept-3-ene-1,7-dioate hydratase: Mjls_4066.
* Dopamine => 3,4-Dihydroxyphenylacetaldehyde. Dopamine + H2O + Oxygen <=> 3,4-Dihydroxyphenylacetaldehyde + Ammonia + Hydrogen peroxide (R04300, EC 1.4.3.21, 1.4.3.4). Catalysed by monoamine oxidase: Mjls_1526; primary-amine oxidase: Mjls_1981.
* 3-Methoxytyramine => 3-Methoxy-4-hydroxyphenylacetaldehyde. 3-Methoxytyramine + H2O + Oxygen <=> 3-Methoxy-4-hydroxyphenylacetaldehyde + Hydrogen peroxide + Ammonia (R04890, EC 1.4.3.4). Catalysed by monoamine oxidase: Mjls_1526.
* L-Noradrenaline => 3,4-Dihydroxymandelaldehyde. L-Noradrenaline + H2O + Oxygen <=> 3,4-Dihydroxymandelaldehyde + Ammonia + Hydrogen peroxide (R02532, EC 1.4.3.4). Catalysed by monoamine oxidase: Mjls_1526.
* L-Normetanephrine => 3-Methoxy-4-hydroxyphenylglycolaldehyde. L-Normetanephrine + H2O + Oxygen <=> 3-Methoxy-4-hydroxyphenylglycolaldehyde + Ammonia + Hydrogen peroxide (R04893, EC 1.4.3.4). Catalysed by monoamine oxidase: Mjls_1526.
* L-Adrenaline => 3,4-Dihydroxymandelaldehyde. L-Adrenaline + H2O + Oxygen <=> 3,4-Dihydroxymandelaldehyde + Methylamine + Hydrogen peroxide (R02919, EC 1.4.3.4). Catalysed by monoamine oxidase: Mjls_1526.
* L-Metanephrine => 3-Methoxy-4-hydroxyphenylglycolaldehyde. L-Metanephrine + H2O + Oxygen <=> 3-Methoxy-4-hydroxyphenylglycolaldehyde + Hydrogen peroxide + Methylamine (R04894, EC 1.4.3.4). Catalysed by monoamine oxidase: Mjls_1526.
* 3-Hydroxyphenylacetate => 3,4-Dihydroxyphenylacetate. 3-Hydroxyphenylacetate + Oxygen + NADH + H+ <=> 3,4-Dihydroxyphenylacetate + NAD+ + H2O (R03299, EC 1.14.14.9). Catalysed by 4-hydroxyphenylacetate 3-monooxygenase: Mjls_2646.
* 3,4-Dihydroxyphenylethyleneglycol <=> 3,4-Dihydroxymandelaldehyde. 3,4-Dihydroxyphenylethyleneglycol + NAD+ <=> 3,4-Dihydroxymandelaldehyde + NADH + H+ (R04880, EC 1.1.1.1). Catalysed by alcohol dehydrogenase: Mjls_3236; S-(hydroxymethyl)glutathione dehydrogenase / alcohol dehydrogenase: Mjls_4968, Mjls_0127; acetaldehyde dehydrogenase / alcohol dehydrogenase: Mjls_0186; alcohol dehydrogenase, propanol-preferring: Mjls_3416, Mjls_1124.

## Other genes on the map
* Mjls_1690: Alcohol dehydrogenase, zinc-binding domain protein
